Benzoate degradation in Bacillus cereus HuA2 4
Subsystem of AGORA2 Bacillus cereus HuA2 4, a genome-scale metabolic model of Bacillus cereus HuA2 4, version 2.01. It holds 3 reactions and 4 genes.

reaction | equation | compartment | EC | gene rule | PMID
2HMCOXT: 4-oxalocrotonate tautomerase | 2-Hydroxymuconate <-> 4-Oxalocrotonate | cytosol | 5.3.2.6 | IG7_RS25435 or WP_002144081.1 | -
BZDIOLDH: 1,2-dihydrodihydroxybenzoate dehydrogenase | cis-1,2-dihydroxycyclohexa-3,5-diene-1-carboxylate + NAD+ -> Catechol + CO2 + H+ + NADH | cytosol | 1.3.1.25 | WP_002141680.1 | -
CMLDC: 4-carboxymuconolactone decarboxylase | 2-Carboxy-2,5-dihydro-5-oxofuran-2-acetate + H+ -> 5-Oxo-4,5-dihydrofuran-2-acetate + CO2 | cytosol | 4.1.1.44 | WP_002140868.1 | -